One subsystem of TRUNC_100 (petemeng/metagenomics-best-practices), a genome-scale metabolic model of an organism or community that the file does not name: 3 reactions and 4 genes.

1. polyphosphate kinase, EC 2.7.4.1
   ATP + PPi <-> ADP + Triphosphate  (cytosol)
   Genes: TRUNC_100__k141_33607_15 or TRUNC_100__k141_55353_17

2. Guanosine 3'-diphosphate 5'-triphosphate 5'-phosphohydrolase, EC 3.6.1.11
   H2O + Guanosine 5'-triphosphate,3'-diphosphate -> H+ + Phosphate + Guanosine 3',5'-bis(diphosphate)  (cytosol)
   Genes: TRUNC_100__k141_21507_97 or TRUNC_100__k141_22184_5 or TRUNC_100__k141_33607_15

3. polyphosphate kinase, EC 2.7.4.1
   ATP + Phosphate -> ADP + PPi  (cytosol)
   Genes: TRUNC_100__k141_33607_15 or TRUNC_100__k141_55353_17

Subsystem: polyphosphate metabolism